One subsystem of AGORA2 Paenibacillus sp HGH0039, a genome-scale metabolic model of Paenibacillus sp HGH0039, version 2.01: 5 reactions and 8 genes.
Reactions are grouped by the subsystem they have in other AGORA2 strains.

- L-alanine + H+ + Pimeloyl-CoA <-> 8-Amino-7-oxononanoate + CO2 + CoA in the cytoplasm. 8-amino-7-oxononanoate synthase (EC 2.3.1.47), encoded by HMPREF1207_RS25600. MetaNetX MNXR733.
- 8-Amino-7-oxononanoate + S-Adenosyl-L-methionine <-> S-Adenosyl-4-methylthio-2-oxobutanoate + 7,8-Diaminononanoate in the cytoplasm. adenosylmethionine-8-amino-7-oxononanoate transaminase (EC 2.6.1.62), encoded by HMPREF1207_RS25610 or HMPREF1207_RS17585. MetaNetX MNXR700.
- ATP + CO2 + 7,8-Diaminononanoate -> ADP + Dethiobiotin + 3 H+ + phosphate in the cytoplasm. dethiobiotin synthase (EC 6.3.3.3), encoded by HMPREF1207_RS25605. MetaNetX MNXR1455.
- S-Adenosyl-L-methionine + Dethiobiotin + Sulfur -> Biotin + 5-Deoxyadenosine + H+ + L-methionine in the cytoplasm. Biotin synthase (EC 2.8.1.6), encoded by HMPREF1207_RS09440. MetaNetX MNXR81823.
- Holocarboxylase (biotin covalent bound to Lys residue of apoC) + ATP + Bicarbonate -> ADP + Carboxybiotin-carboxyl-carrier protein + H+ + phosphate in the cytoplasm. biotin-carboxyl-carrier-protein:carbon-dioxide ligase (ADP-forming), encoded by HMPREF1207_RS21820 and unknown gene and HMPREF1207_RS21815 and HMPREF1207_RS22595.

Genes: HMPREF1207_RS25610, HMPREF1207_RS17585, HMPREF1207_RS25600, HMPREF1207_RS21820, HMPREF1207_RS21815, HMPREF1207_RS22595, HMPREF1207_RS09440, HMPREF1207_RS25605

Subsystem: Biotin metabolism